modelPP_SOD (edkerk/pcSecYeastSpecies): Reactions with no subsystem (part 55 of 128)
Organism: Komagataella phaffii GS115
18082 reactions and 849 genes.

9206. PAS_chr2-1_0781 folding into n (PAS_chr2-1_0781_folding_n)
   PAS_chr2-1_0781_peptide → PAS_chr2-1_0781_folding  (nucleus)

9207. PAS_chr2-1_0781 Misfolding (PAS_chr2-1_0781_misfold_n)
   PAS_chr2-1_0781_folding → PAS_chr2-1_0781_misfolding  (nucleus)

9208. PAS_chr2-1_0781 Misfolding (PAS_chr2-1_0781_degradation_misfolding_n)
   PAS_chr2-1_0781_misfolding → PAS_chr2-1_0781_subunit  (nucleus)

9209. PAS_chr2-1_0861 folding into n (PAS_chr2-1_0861_folding_n)
   PAS_chr2-1_0861_peptide → PAS_chr2-1_0861_folding  (nucleus)

9210. PAS_chr2-1_0861 Misfolding (PAS_chr2-1_0861_misfold_n)
   PAS_chr2-1_0861_folding → PAS_chr2-1_0861_misfolding  (nucleus)

9211. PAS_chr2-1_0861 Misfolding (PAS_chr2-1_0861_degradation_misfolding_n)
   PAS_chr2-1_0861_misfolding → PAS_chr2-1_0861_subunit  (nucleus)

9212. PAS_chr2-1_0863 folding into n (PAS_chr2-1_0863_folding_n)
   PAS_chr2-1_0863_peptide → PAS_chr2-1_0863_folding  (nucleus)

9213. PAS_chr2-1_0863 Misfolding (PAS_chr2-1_0863_misfold_n)
   PAS_chr2-1_0863_folding → PAS_chr2-1_0863_misfolding  (nucleus)

9214. PAS_chr2-1_0863 Misfolding (PAS_chr2-1_0863_degradation_misfolding_n)
   PAS_chr2-1_0863_misfolding → PAS_chr2-1_0863_subunit  (nucleus)

9215. PAS_chr2-2_0045 folding into n (PAS_chr2-2_0045_folding_n)
   PAS_chr2-2_0045_peptide → PAS_chr2-2_0045_folding  (nucleus)

9216. PAS_chr2-2_0045 Misfolding (PAS_chr2-2_0045_misfold_n)
   PAS_chr2-2_0045_folding → PAS_chr2-2_0045_misfolding  (nucleus)

9217. PAS_chr2-2_0045 Misfolding (PAS_chr2-2_0045_degradation_misfolding_n)
   PAS_chr2-2_0045_misfolding → PAS_chr2-2_0045_subunit  (nucleus)

9218. PAS_chr2-2_0055 folding into n (PAS_chr2-2_0055_folding_n)
   PAS_chr2-2_0055_peptide → PAS_chr2-2_0055_folding  (nucleus)

9219. PAS_chr2-2_0055 Misfolding (PAS_chr2-2_0055_misfold_n)
   PAS_chr2-2_0055_folding → PAS_chr2-2_0055_misfolding  (nucleus)

9220. PAS_chr2-2_0055 Misfolding (PAS_chr2-2_0055_degradation_misfolding_n)
   PAS_chr2-2_0055_misfolding → PAS_chr2-2_0055_subunit  (nucleus)

9221. PAS_chr2-2_0099 folding into n (PAS_chr2-2_0099_folding_n)
   PAS_chr2-2_0099_peptide → PAS_chr2-2_0099_folding  (nucleus)

9222. PAS_chr2-2_0099 Misfolding (PAS_chr2-2_0099_misfold_n)
   PAS_chr2-2_0099_folding → PAS_chr2-2_0099_misfolding  (nucleus)

9223. PAS_chr2-2_0099 Misfolding (PAS_chr2-2_0099_degradation_misfolding_n)
   PAS_chr2-2_0099_misfolding → PAS_chr2-2_0099_subunit  (nucleus)

9224. PAS_chr2-2_0129 folding into n (PAS_chr2-2_0129_folding_n)
   PAS_chr2-2_0129_peptide → PAS_chr2-2_0129_folding  (nucleus)

9225. PAS_chr2-2_0129 Misfolding (PAS_chr2-2_0129_misfold_n)
   PAS_chr2-2_0129_folding → PAS_chr2-2_0129_misfolding  (nucleus)

9226. PAS_chr2-2_0129 Misfolding (PAS_chr2-2_0129_degradation_misfolding_n)
   PAS_chr2-2_0129_misfolding → PAS_chr2-2_0129_subunit  (nucleus)

9227. PAS_chr2-2_0130 folding into n (PAS_chr2-2_0130_folding_n)
   PAS_chr2-2_0130_peptide → PAS_chr2-2_0130_folding  (nucleus)

9228. PAS_chr2-2_0130 Misfolding (PAS_chr2-2_0130_misfold_n)
   PAS_chr2-2_0130_folding → PAS_chr2-2_0130_misfolding  (nucleus)

9229. PAS_chr2-2_0130 Misfolding (PAS_chr2-2_0130_degradation_misfolding_n)
   PAS_chr2-2_0130_misfolding → PAS_chr2-2_0130_subunit  (nucleus)

9230. PAS_chr2-2_0196 folding into n (PAS_chr2-2_0196_folding_n)
   PAS_chr2-2_0196_peptide → PAS_chr2-2_0196_folding  (nucleus)

9231. PAS_chr2-2_0196 Misfolding (PAS_chr2-2_0196_misfold_n)
   PAS_chr2-2_0196_folding → PAS_chr2-2_0196_misfolding  (nucleus)

9232. PAS_chr2-2_0196 Misfolding (PAS_chr2-2_0196_degradation_misfolding_n)
   PAS_chr2-2_0196_misfolding → PAS_chr2-2_0196_subunit  (nucleus)

9233. PAS_chr2-2_0242 folding into n (PAS_chr2-2_0242_folding_n)
   PAS_chr2-2_0242_peptide → PAS_chr2-2_0242_folding  (nucleus)

9234. PAS_chr2-2_0242 Misfolding (PAS_chr2-2_0242_misfold_n)
   PAS_chr2-2_0242_folding → PAS_chr2-2_0242_misfolding  (nucleus)

9235. PAS_chr2-2_0242 Misfolding (PAS_chr2-2_0242_degradation_misfolding_n)
   PAS_chr2-2_0242_misfolding → PAS_chr2-2_0242_subunit  (nucleus)

9236. PAS_chr2-2_0379 folding into n (PAS_chr2-2_0379_folding_n)
   PAS_chr2-2_0379_peptide → PAS_chr2-2_0379_folding  (nucleus)

9237. PAS_chr2-2_0379 Misfolding (PAS_chr2-2_0379_misfold_n)
   PAS_chr2-2_0379_folding → PAS_chr2-2_0379_misfolding  (nucleus)

9238. PAS_chr2-2_0379 Misfolding (PAS_chr2-2_0379_degradation_misfolding_n)
   PAS_chr2-2_0379_misfolding → PAS_chr2-2_0379_subunit  (nucleus)

9239. PAS_chr3_0065 folding into n (PAS_chr3_0065_folding_n)
   PAS_chr3_0065_peptide → PAS_chr3_0065_folding  (nucleus)

9240. PAS_chr3_0065 Misfolding (PAS_chr3_0065_misfold_n)
   PAS_chr3_0065_folding → PAS_chr3_0065_misfolding  (nucleus)

9241. PAS_chr3_0065 Misfolding (PAS_chr3_0065_degradation_misfolding_n)
   PAS_chr3_0065_misfolding → PAS_chr3_0065_subunit  (nucleus)

9242. PAS_chr3_0094 folding into n (PAS_chr3_0094_folding_n)
   PAS_chr3_0094_peptide → PAS_chr3_0094_folding  (nucleus)

9243. PAS_chr3_0094 Misfolding (PAS_chr3_0094_misfold_n)
   PAS_chr3_0094_folding → PAS_chr3_0094_misfolding  (nucleus)

9244. PAS_chr3_0094 Misfolding (PAS_chr3_0094_degradation_misfolding_n)
   PAS_chr3_0094_misfolding → PAS_chr3_0094_subunit  (nucleus)

9245. PAS_chr3_0110 folding into n (PAS_chr3_0110_folding_n)
   PAS_chr3_0110_peptide → PAS_chr3_0110_folding  (nucleus)

9246. PAS_chr3_0110 Misfolding (PAS_chr3_0110_misfold_n)
   PAS_chr3_0110_folding → PAS_chr3_0110_misfolding  (nucleus)

9247. PAS_chr3_0110 Misfolding (PAS_chr3_0110_degradation_misfolding_n)
   PAS_chr3_0110_misfolding → PAS_chr3_0110_subunit  (nucleus)

9248. PAS_chr3_0131 folding into n (PAS_chr3_0131_folding_n)
   PAS_chr3_0131_peptide → PAS_chr3_0131_folding  (nucleus)

9249. PAS_chr3_0131 Misfolding (PAS_chr3_0131_misfold_n)
   PAS_chr3_0131_folding → PAS_chr3_0131_misfolding  (nucleus)

9250. PAS_chr3_0131 Misfolding (PAS_chr3_0131_degradation_misfolding_n)
   PAS_chr3_0131_misfolding → PAS_chr3_0131_subunit  (nucleus)

9251. PAS_chr3_0160 folding into n (PAS_chr3_0160_folding_n)
   PAS_chr3_0160_peptide → PAS_chr3_0160_folding  (nucleus)

9252. PAS_chr3_0160 Misfolding (PAS_chr3_0160_misfold_n)
   PAS_chr3_0160_folding → PAS_chr3_0160_misfolding  (nucleus)

9253. PAS_chr3_0160 Misfolding (PAS_chr3_0160_degradation_misfolding_n)
   PAS_chr3_0160_misfolding → PAS_chr3_0160_subunit  (nucleus)

9254. PAS_chr3_0207 folding into n (PAS_chr3_0207_folding_n)
   PAS_chr3_0207_peptide → PAS_chr3_0207_folding  (nucleus)

9255. PAS_chr3_0207 Misfolding (PAS_chr3_0207_misfold_n)
   PAS_chr3_0207_folding → PAS_chr3_0207_misfolding  (nucleus)

9256. PAS_chr3_0207 Misfolding (PAS_chr3_0207_degradation_misfolding_n)
   PAS_chr3_0207_misfolding → PAS_chr3_0207_subunit  (nucleus)

9257. PAS_chr3_0212 folding into n (PAS_chr3_0212_folding_n)
   PAS_chr3_0212_peptide → PAS_chr3_0212_folding  (nucleus)

9258. PAS_chr3_0212 Misfolding (PAS_chr3_0212_misfold_n)
   PAS_chr3_0212_folding → PAS_chr3_0212_misfolding  (nucleus)

9259. PAS_chr3_0212 Misfolding (PAS_chr3_0212_degradation_misfolding_n)
   PAS_chr3_0212_misfolding → PAS_chr3_0212_subunit  (nucleus)

9260. PAS_chr3_0240 folding into n (PAS_chr3_0240_folding_n)
   PAS_chr3_0240_peptide → PAS_chr3_0240_folding  (nucleus)

9261. PAS_chr3_0240 Misfolding (PAS_chr3_0240_misfold_n)
   PAS_chr3_0240_folding → PAS_chr3_0240_misfolding  (nucleus)

9262. PAS_chr3_0240 Misfolding (PAS_chr3_0240_degradation_misfolding_n)
   PAS_chr3_0240_misfolding → PAS_chr3_0240_subunit  (nucleus)

9263. PAS_chr3_0268 folding into n (PAS_chr3_0268_folding_n)
   PAS_chr3_0268_peptide → PAS_chr3_0268_folding  (nucleus)

9264. PAS_chr3_0268 Misfolding (PAS_chr3_0268_misfold_n)
   PAS_chr3_0268_folding → PAS_chr3_0268_misfolding  (nucleus)

9265. PAS_chr3_0268 Misfolding (PAS_chr3_0268_degradation_misfolding_n)
   PAS_chr3_0268_misfolding → PAS_chr3_0268_subunit  (nucleus)

9266. PAS_chr3_0290_degradation_misfolding_c
   PAS_chr3_0290_misfolding → PAS_chr3_0290_subunit  (cytoplasm)

9267. r_PAS_chr3_0290_subunit_degradation
   340 H2O + 340 ATP + PAS_chr3_0290_subunit → 340 H+ + 340 Phosphate + 7 L-Glutamine + 10 L-Glutamate + 340 ADP + 6 L-Methionine + 36 L-Serine + 14 L-Alanine + 9 L-Aspartate + 20 Glycine + 10 L-Asparagine + 20 L-Arginine + 2 L-Tryptophan + 13 L-Phenylalanine + 15 L-Lysine + 3 L-Tyrosine + 23 L-Threonine + 33 L-Leucine + 2 L-Histidine + 19 L-Valine + 12 L-Proline + 9 L-Isoleucine  (cytoplasm)

9268. PAS chr3 0290 OG M1 M8 GLNG Golgi N linked glycosylation I sec Och1p complex (PAS_chr3_0290_GLNG_Golgi_N_linked_glycosylation_I_sec_Och1p_complex)
   GDP-D-mannose + PAS_chr3_0290_OG_M1_M8 → GDP + PAS_chr3_0290_OG_M1_M8_GNG_G1  (Golgi)

9269. PAS chr3 0290 OG M1 M8 GLNG Golgi N linked glycosylation II sec MPOLI complex (PAS_chr3_0290_GLNG_Golgi_N_linked_glycosylation_II_sec_MPOLI_complex)
   1.8 GDP-D-mannose + PAS_chr3_0290_OG_M1_M8_GNG_G1 → 1.8 GDP + PAS_chr3_0290_OG_M1_M8_GNG_G2  (Golgi)

9270. PAS chr3 0290 OG M1 M8 GLNG Golgi N linked glycosylation III sec MPoLII complex (PAS_chr3_0290_GLNG_Golgi_N_linked_glycosylation_III_sec_MPoLII_complex)
   6 GDP-D-mannose + PAS_chr3_0290_OG_M1_M8_GNG_G2 → 6 GDP + PAS_chr3_0290_OG_M1_M8_GNG_G3  (Golgi)

9271. PAS chr3 0290 OG M1 M8 GLNG Golgi N linked glycosylation II sec Mnn2pA complex (PAS_chr3_0290_GLNG_Golgi_N_linked_glycosylation_II_sec_Mnn2pA_complex)
   0.2 GDP-D-mannose + PAS_chr3_0290_OG_M1_M8_GNG_G3 → 0.2 GDP + PAS_chr3_0290_OG_M1_M8_GNG_G4  (Golgi)

9272. PAS chr3 0290 OG M1 M8 GNG G4 GLOG Golgi O linked manosylation I sec KTR complex (PAS_chr3_0290_GLOG_Golgi_O_linked_manosylation_I_sec_KTR_complex)
   6 GDP-D-mannose + PAS_chr3_0290_OG_M1_M8_GNG_G4 → 6 GDP + PAS_chr3_0290_OG_M1_M8_GNG_G4_GOG_G1  (Golgi)

9273. PAS_chr3_0290_OG_M1_M8_GNG_G4_GOG_G1 Mature (PAS_chr3_0290_Mature)
   PAS_chr3_0290_OG_M1_M8_GNG_G4_GOG_G1 → PAS_chr3_0290_OG_M1_M8_GNG_G4_GOG_G1_mature  (Golgi)

9274. PAS chr3 0290 OG M1 M8 GLNG Golgi N linked glycosylation II sec Mnn2pB complex (PAS_chr3_0290_GLNG_Golgi_N_linked_glycosylation_II_sec_Mnn2pB_complex)
   0.2 GDP-D-mannose + PAS_chr3_0290_OG_M1_M8_GNG_G3 → 0.2 GDP + PAS_chr3_0290_OG_M1_M8_GNG_G4  (Golgi)

9275. PAS chr3 0290 OG M1 M8 GLNG Golgi N linked glycosylation II sec Mnn2pC complex (PAS_chr3_0290_GLNG_Golgi_N_linked_glycosylation_II_sec_Mnn2pC_complex)
   0.2 GDP-D-mannose + PAS_chr3_0290_OG_M1_M8_GNG_G3 → 0.2 GDP + PAS_chr3_0290_OG_M1_M8_GNG_G4  (Golgi)

9276. PAS_chr3_0344 folding into n (PAS_chr3_0344_folding_n)
   PAS_chr3_0344_peptide → PAS_chr3_0344_folding  (nucleus)

9277. PAS_chr3_0344 Misfolding (PAS_chr3_0344_misfold_n)
   PAS_chr3_0344_folding → PAS_chr3_0344_misfolding  (nucleus)

9278. PAS_chr3_0344 Misfolding (PAS_chr3_0344_degradation_misfolding_n)
   PAS_chr3_0344_misfolding → PAS_chr3_0344_subunit  (nucleus)

9279. PAS_chr3_0573 folding into n (PAS_chr3_0573_folding_n)
   PAS_chr3_0573_peptide → PAS_chr3_0573_folding  (nucleus)

9280. PAS_chr3_0573 Misfolding (PAS_chr3_0573_misfold_n)
   PAS_chr3_0573_folding → PAS_chr3_0573_misfolding  (nucleus)

9281. PAS_chr3_0573 Misfolding (PAS_chr3_0573_degradation_misfolding_n)
   PAS_chr3_0573_misfolding → PAS_chr3_0573_subunit  (nucleus)

9282. PAS_chr3_0681 folding into m (PAS_chr3_0681_folding_m)
   PAS_chr3_0681_peptide → PAS_chr3_0681_folding  (mitochondrion)

9283. PAS_chr3_0681 Misfolding (PAS_chr3_0681_misfold_m)
   PAS_chr3_0681_folding → PAS_chr3_0681_misfolding  (mitochondrion)

9284. PAS_chr3_0681 Misfolding (PAS_chr3_0681_degradation_misfolding_m)
   PAS_chr3_0681_misfolding → PAS_chr3_0681_subunit  (mitochondrion)

9285. PAS_chr3_0683 folding into n (PAS_chr3_0683_folding_n)
   PAS_chr3_0683_peptide → PAS_chr3_0683_folding  (nucleus)

9286. PAS_chr3_0683 Misfolding (PAS_chr3_0683_misfold_n)
   PAS_chr3_0683_folding → PAS_chr3_0683_misfolding  (nucleus)

9287. PAS_chr3_0683 Misfolding (PAS_chr3_0683_degradation_misfolding_n)
   PAS_chr3_0683_misfolding → PAS_chr3_0683_subunit  (nucleus)

9288. PAS_chr3_0684 folding into n (PAS_chr3_0684_folding_n)
   PAS_chr3_0684_peptide → PAS_chr3_0684_folding  (nucleus)

9289. PAS_chr3_0684 Misfolding (PAS_chr3_0684_misfold_n)
   PAS_chr3_0684_folding → PAS_chr3_0684_misfolding  (nucleus)

9290. PAS_chr3_0684 Misfolding (PAS_chr3_0684_degradation_misfolding_n)
   PAS_chr3_0684_misfolding → PAS_chr3_0684_subunit  (nucleus)

9291. PAS_chr3_0722 folding into n (PAS_chr3_0722_folding_n)
   PAS_chr3_0722_peptide → PAS_chr3_0722_folding  (nucleus)

9292. PAS_chr3_0722 Misfolding (PAS_chr3_0722_misfold_n)
   PAS_chr3_0722_folding → PAS_chr3_0722_misfolding  (nucleus)

9293. PAS_chr3_0722 Misfolding (PAS_chr3_0722_degradation_misfolding_n)
   PAS_chr3_0722_misfolding → PAS_chr3_0722_subunit  (nucleus)

9294. PAS_chr3_0738 folding into n (PAS_chr3_0738_folding_n)
   PAS_chr3_0738_peptide → PAS_chr3_0738_folding  (nucleus)

9295. PAS_chr3_0738 Misfolding (PAS_chr3_0738_misfold_n)
   PAS_chr3_0738_folding → PAS_chr3_0738_misfolding  (nucleus)

9296. PAS_chr3_0738 Misfolding (PAS_chr3_0738_degradation_misfolding_n)
   PAS_chr3_0738_misfolding → PAS_chr3_0738_subunit  (nucleus)

9297. PAS_chr3_0757 folding into n (PAS_chr3_0757_folding_n)
   PAS_chr3_0757_peptide → PAS_chr3_0757_folding  (nucleus)

9298. PAS_chr3_0757 Misfolding (PAS_chr3_0757_misfold_n)
   PAS_chr3_0757_folding → PAS_chr3_0757_misfolding  (nucleus)

9299. PAS_chr3_0757 Misfolding (PAS_chr3_0757_degradation_misfolding_n)
   PAS_chr3_0757_misfolding → PAS_chr3_0757_subunit  (nucleus)

9300. PAS_chr3_0782 folding into n (PAS_chr3_0782_folding_n)
   PAS_chr3_0782_peptide → PAS_chr3_0782_folding  (nucleus)

9301. PAS_chr3_0782 Misfolding (PAS_chr3_0782_misfold_n)
   PAS_chr3_0782_folding → PAS_chr3_0782_misfolding  (nucleus)

9302. PAS_chr3_0782 Misfolding (PAS_chr3_0782_degradation_misfolding_n)
   PAS_chr3_0782_misfolding → PAS_chr3_0782_subunit  (nucleus)

9303. PAS_chr3_0785 folding into n (PAS_chr3_0785_folding_n)
   PAS_chr3_0785_peptide → PAS_chr3_0785_folding  (nucleus)

9304. PAS_chr3_0785 Misfolding (PAS_chr3_0785_misfold_n)
   PAS_chr3_0785_folding → PAS_chr3_0785_misfolding  (nucleus)

9305. PAS_chr3_0785 Misfolding (PAS_chr3_0785_degradation_misfolding_n)
   PAS_chr3_0785_misfolding → PAS_chr3_0785_subunit  (nucleus)

9306. PAS_chr3_0818 folding into n (PAS_chr3_0818_folding_n)
   PAS_chr3_0818_peptide → PAS_chr3_0818_folding  (nucleus)

9307. PAS_chr3_0818 Misfolding (PAS_chr3_0818_misfold_n)
   PAS_chr3_0818_folding → PAS_chr3_0818_misfolding  (nucleus)

9308. PAS_chr3_0818 Misfolding (PAS_chr3_0818_degradation_misfolding_n)
   PAS_chr3_0818_misfolding → PAS_chr3_0818_subunit  (nucleus)

9309. PAS_chr3_0846 folding into n (PAS_chr3_0846_folding_n)
   PAS_chr3_0846_peptide → PAS_chr3_0846_folding  (nucleus)

9310. PAS_chr3_0846 Misfolding (PAS_chr3_0846_misfold_n)
   PAS_chr3_0846_folding → PAS_chr3_0846_misfolding  (nucleus)

9311. PAS_chr3_0846 Misfolding (PAS_chr3_0846_degradation_misfolding_n)
   PAS_chr3_0846_misfolding → PAS_chr3_0846_subunit  (nucleus)

9312. PAS_chr3_0903 folding into n (PAS_chr3_0903_folding_n)
   PAS_chr3_0903_peptide → PAS_chr3_0903_folding  (nucleus)

9313. PAS_chr3_0903 Misfolding (PAS_chr3_0903_misfold_n)
   PAS_chr3_0903_folding → PAS_chr3_0903_misfolding  (nucleus)

9314. PAS_chr3_0903 Misfolding (PAS_chr3_0903_degradation_misfolding_n)
   PAS_chr3_0903_misfolding → PAS_chr3_0903_subunit  (nucleus)

9315. PAS_chr3_0991 folding into n (PAS_chr3_0991_folding_n)
   PAS_chr3_0991_peptide → PAS_chr3_0991_folding  (nucleus)

9316. PAS_chr3_0991 Misfolding (PAS_chr3_0991_misfold_n)
   PAS_chr3_0991_folding → PAS_chr3_0991_misfolding  (nucleus)

9317. PAS_chr3_0991 Misfolding (PAS_chr3_0991_degradation_misfolding_n)
   PAS_chr3_0991_misfolding → PAS_chr3_0991_subunit  (nucleus)

9318. PAS_chr3_1036 folding into n (PAS_chr3_1036_folding_n)
   PAS_chr3_1036_peptide → PAS_chr3_1036_folding  (nucleus)

9319. PAS_chr3_1036 Misfolding (PAS_chr3_1036_misfold_n)
   PAS_chr3_1036_folding → PAS_chr3_1036_misfolding  (nucleus)

9320. PAS_chr3_1036 Misfolding (PAS_chr3_1036_degradation_misfolding_n)
   PAS_chr3_1036_misfolding → PAS_chr3_1036_subunit  (nucleus)

9321. PAS_chr3_1041 folding into n (PAS_chr3_1041_folding_n)
   PAS_chr3_1041_peptide → PAS_chr3_1041_folding  (nucleus)

9322. PAS_chr3_1041 Misfolding (PAS_chr3_1041_misfold_n)
   PAS_chr3_1041_folding → PAS_chr3_1041_misfolding  (nucleus)

9323. PAS_chr3_1041 Misfolding (PAS_chr3_1041_degradation_misfolding_n)
   PAS_chr3_1041_misfolding → PAS_chr3_1041_subunit  (nucleus)

9324. PAS_chr3_1103 folding into n (PAS_chr3_1103_folding_n)
   PAS_chr3_1103_peptide → PAS_chr3_1103_folding  (nucleus)

9325. PAS_chr3_1103 Misfolding (PAS_chr3_1103_misfold_n)
   PAS_chr3_1103_folding → PAS_chr3_1103_misfolding  (nucleus)

9326. PAS_chr3_1103 Misfolding (PAS_chr3_1103_degradation_misfolding_n)
   PAS_chr3_1103_misfolding → PAS_chr3_1103_subunit  (nucleus)

9327. PAS_chr3_1118 folding into n (PAS_chr3_1118_folding_n)
   PAS_chr3_1118_peptide → PAS_chr3_1118_folding  (nucleus)

9328. PAS_chr3_1118 Misfolding (PAS_chr3_1118_misfold_n)
   PAS_chr3_1118_folding → PAS_chr3_1118_misfolding  (nucleus)

9329. PAS_chr3_1118 Misfolding (PAS_chr3_1118_degradation_misfolding_n)
   PAS_chr3_1118_misfolding → PAS_chr3_1118_subunit  (nucleus)

9330. PAS_chr3_1129 folding into n (PAS_chr3_1129_folding_n)
   PAS_chr3_1129_peptide → PAS_chr3_1129_folding  (nucleus)

9331. PAS_chr3_1129 Misfolding (PAS_chr3_1129_misfold_n)
   PAS_chr3_1129_folding → PAS_chr3_1129_misfolding  (nucleus)

9332. PAS_chr3_1129 Misfolding (PAS_chr3_1129_degradation_misfolding_n)
   PAS_chr3_1129_misfolding → PAS_chr3_1129_subunit  (nucleus)

9333. PAS_chr4_0030 folding into n (PAS_chr4_0030_folding_n)
   PAS_chr4_0030_peptide → PAS_chr4_0030_folding  (nucleus)

9334. PAS_chr4_0030 Misfolding (PAS_chr4_0030_misfold_n)
   PAS_chr4_0030_folding → PAS_chr4_0030_misfolding  (nucleus)

9335. PAS_chr4_0030 Misfolding (PAS_chr4_0030_degradation_misfolding_n)
   PAS_chr4_0030_misfolding → PAS_chr4_0030_subunit  (nucleus)

9336. PAS_chr4_0105 folding into n (PAS_chr4_0105_folding_n)
   PAS_chr4_0105_peptide → PAS_chr4_0105_folding  (nucleus)

9337. PAS_chr4_0105 Misfolding (PAS_chr4_0105_misfold_n)
   PAS_chr4_0105_folding → PAS_chr4_0105_misfolding  (nucleus)

9338. PAS_chr4_0105 Misfolding (PAS_chr4_0105_degradation_misfolding_n)
   PAS_chr4_0105_misfolding → PAS_chr4_0105_subunit  (nucleus)

9339. PAS_chr4_0185 folding into n (PAS_chr4_0185_folding_n)
   PAS_chr4_0185_peptide → PAS_chr4_0185_folding  (nucleus)

9340. PAS_chr4_0185 Misfolding (PAS_chr4_0185_misfold_n)
   PAS_chr4_0185_folding → PAS_chr4_0185_misfolding  (nucleus)

9341. PAS_chr4_0185 Misfolding (PAS_chr4_0185_degradation_misfolding_n)
   PAS_chr4_0185_misfolding → PAS_chr4_0185_subunit  (nucleus)

9342. PAS_chr4_0231 folding into n (PAS_chr4_0231_folding_n)
   PAS_chr4_0231_peptide → PAS_chr4_0231_folding  (nucleus)

9343. PAS_chr4_0231 Misfolding (PAS_chr4_0231_misfold_n)
   PAS_chr4_0231_folding → PAS_chr4_0231_misfolding  (nucleus)

9344. PAS_chr4_0231 Misfolding (PAS_chr4_0231_degradation_misfolding_n)
   PAS_chr4_0231_misfolding → PAS_chr4_0231_subunit  (nucleus)

9345. PAS_chr4_0258 folding into n (PAS_chr4_0258_folding_n)
   PAS_chr4_0258_peptide → PAS_chr4_0258_folding  (nucleus)

9346. PAS_chr4_0258 Misfolding (PAS_chr4_0258_misfold_n)
   PAS_chr4_0258_folding → PAS_chr4_0258_misfolding  (nucleus)

9347. PAS_chr4_0258 Misfolding (PAS_chr4_0258_degradation_misfolding_n)
   PAS_chr4_0258_misfolding → PAS_chr4_0258_subunit  (nucleus)

9348. PAS_chr4_0278 folding into n (PAS_chr4_0278_folding_n)
   PAS_chr4_0278_peptide → PAS_chr4_0278_folding  (nucleus)

9349. PAS_chr4_0278 Misfolding (PAS_chr4_0278_misfold_n)
   PAS_chr4_0278_folding → PAS_chr4_0278_misfolding  (nucleus)

9350. PAS_chr4_0278 Misfolding (PAS_chr4_0278_degradation_misfolding_n)
   PAS_chr4_0278_misfolding → PAS_chr4_0278_subunit  (nucleus)

9351. PAS_chr4_0299 folding into n (PAS_chr4_0299_folding_n)
   PAS_chr4_0299_peptide → PAS_chr4_0299_folding  (nucleus)

9352. PAS_chr4_0299 Misfolding (PAS_chr4_0299_misfold_n)
   PAS_chr4_0299_folding → PAS_chr4_0299_misfolding  (nucleus)

9353. PAS_chr4_0299 Misfolding (PAS_chr4_0299_degradation_misfolding_n)
   PAS_chr4_0299_misfolding → PAS_chr4_0299_subunit  (nucleus)

9354. PAS_chr4_0423 folding into n (PAS_chr4_0423_folding_n)
   PAS_chr4_0423_peptide → PAS_chr4_0423_folding  (nucleus)

9355. PAS_chr4_0423 Misfolding (PAS_chr4_0423_misfold_n)
   PAS_chr4_0423_folding → PAS_chr4_0423_misfolding  (nucleus)

9356. PAS_chr4_0423 Misfolding (PAS_chr4_0423_degradation_misfolding_n)
   PAS_chr4_0423_misfolding → PAS_chr4_0423_subunit  (nucleus)

9357. PAS_chr4_0464 folding into n (PAS_chr4_0464_folding_n)
   PAS_chr4_0464_peptide → PAS_chr4_0464_folding  (nucleus)

9358. PAS_chr4_0464 Misfolding (PAS_chr4_0464_misfold_n)
   PAS_chr4_0464_folding → PAS_chr4_0464_misfolding  (nucleus)

9359. PAS_chr4_0464 Misfolding (PAS_chr4_0464_degradation_misfolding_n)
   PAS_chr4_0464_misfolding → PAS_chr4_0464_subunit  (nucleus)

9360. PAS_chr4_0512 folding into n (PAS_chr4_0512_folding_n)
   PAS_chr4_0512_peptide → PAS_chr4_0512_folding  (nucleus)

9361. PAS_chr4_0512 Misfolding (PAS_chr4_0512_misfold_n)
   PAS_chr4_0512_folding → PAS_chr4_0512_misfolding  (nucleus)

9362. PAS_chr4_0512 Misfolding (PAS_chr4_0512_degradation_misfolding_n)
   PAS_chr4_0512_misfolding → PAS_chr4_0512_subunit  (nucleus)

9363. PAS_chr4_0547 folding into n (PAS_chr4_0547_folding_n)
   PAS_chr4_0547_peptide → PAS_chr4_0547_folding  (nucleus)

9364. PAS_chr4_0547 Misfolding (PAS_chr4_0547_misfold_n)
   PAS_chr4_0547_folding → PAS_chr4_0547_misfolding  (nucleus)

9365. PAS_chr4_0547 Misfolding (PAS_chr4_0547_degradation_misfolding_n)
   PAS_chr4_0547_misfolding → PAS_chr4_0547_subunit  (nucleus)

9366. PAS_chr4_0661 folding into n (PAS_chr4_0661_folding_n)
   PAS_chr4_0661_peptide → PAS_chr4_0661_folding  (nucleus)

9367. PAS_chr4_0661 Misfolding (PAS_chr4_0661_misfold_n)
   PAS_chr4_0661_folding → PAS_chr4_0661_misfolding  (nucleus)

9368. PAS_chr4_0661 Misfolding (PAS_chr4_0661_degradation_misfolding_n)
   PAS_chr4_0661_misfolding → PAS_chr4_0661_subunit  (nucleus)

9369. PAS_chr4_0667 folding into n (PAS_chr4_0667_folding_n)
   PAS_chr4_0667_peptide → PAS_chr4_0667_folding  (nucleus)

9370. PAS_chr4_0667 Misfolding (PAS_chr4_0667_misfold_n)
   PAS_chr4_0667_folding → PAS_chr4_0667_misfolding  (nucleus)

9371. PAS_chr4_0667 Misfolding (PAS_chr4_0667_degradation_misfolding_n)
   PAS_chr4_0667_misfolding → PAS_chr4_0667_subunit  (nucleus)

9372. PAS_chr4_0701 folding into n (PAS_chr4_0701_folding_n)
   PAS_chr4_0701_peptide → PAS_chr4_0701_folding  (nucleus)

9373. PAS_chr4_0701 Misfolding (PAS_chr4_0701_misfold_n)
   PAS_chr4_0701_folding → PAS_chr4_0701_misfolding  (nucleus)

9374. PAS_chr4_0701 Misfolding (PAS_chr4_0701_degradation_misfolding_n)
   PAS_chr4_0701_misfolding → PAS_chr4_0701_subunit  (nucleus)

9375. PAS_chr4_0716 folding into n (PAS_chr4_0716_folding_n)
   PAS_chr4_0716_peptide → PAS_chr4_0716_folding  (nucleus)

9376. PAS_chr4_0716 Misfolding (PAS_chr4_0716_misfold_n)
   PAS_chr4_0716_folding → PAS_chr4_0716_misfolding  (nucleus)

9377. PAS_chr4_0716 Misfolding (PAS_chr4_0716_degradation_misfolding_n)
   PAS_chr4_0716_misfolding → PAS_chr4_0716_subunit  (nucleus)

9378. PAS_chr4_0717 folding into n (PAS_chr4_0717_folding_n)
   PAS_chr4_0717_peptide → PAS_chr4_0717_folding  (nucleus)

9379. PAS_chr4_0717 Misfolding (PAS_chr4_0717_misfold_n)
   PAS_chr4_0717_folding → PAS_chr4_0717_misfolding  (nucleus)

9380. PAS_chr4_0717 Misfolding (PAS_chr4_0717_degradation_misfolding_n)
   PAS_chr4_0717_misfolding → PAS_chr4_0717_subunit  (nucleus)

9381. PAS_chr4_0728 folding into n (PAS_chr4_0728_folding_n)
   PAS_chr4_0728_peptide → PAS_chr4_0728_folding  (nucleus)

9382. PAS_chr4_0728 Misfolding (PAS_chr4_0728_misfold_n)
   PAS_chr4_0728_folding → PAS_chr4_0728_misfolding  (nucleus)

9383. PAS_chr4_0728 Misfolding (PAS_chr4_0728_degradation_misfolding_n)
   PAS_chr4_0728_misfolding → PAS_chr4_0728_subunit  (nucleus)

9384. PAS_chr4_0742 folding into n (PAS_chr4_0742_folding_n)
   PAS_chr4_0742_peptide → PAS_chr4_0742_folding  (nucleus)

9385. PAS_chr4_0742 Misfolding (PAS_chr4_0742_misfold_n)
   PAS_chr4_0742_folding → PAS_chr4_0742_misfolding  (nucleus)

9386. PAS_chr4_0742 Misfolding (PAS_chr4_0742_degradation_misfolding_n)
   PAS_chr4_0742_misfolding → PAS_chr4_0742_subunit  (nucleus)

9387. PAS_chr4_0750 folding into n (PAS_chr4_0750_folding_n)
   PAS_chr4_0750_peptide → PAS_chr4_0750_folding  (nucleus)

9388. PAS_chr4_0750 Misfolding (PAS_chr4_0750_misfold_n)
   PAS_chr4_0750_folding → PAS_chr4_0750_misfolding  (nucleus)

9389. PAS_chr4_0750 Misfolding (PAS_chr4_0750_degradation_misfolding_n)
   PAS_chr4_0750_misfolding → PAS_chr4_0750_subunit  (nucleus)

9390. PAS_chr4_0761 folding into n (PAS_chr4_0761_folding_n)
   PAS_chr4_0761_peptide → PAS_chr4_0761_folding  (nucleus)

9391. PAS_chr4_0761 Misfolding (PAS_chr4_0761_misfold_n)
   PAS_chr4_0761_folding → PAS_chr4_0761_misfolding  (nucleus)

9392. PAS_chr4_0761 Misfolding (PAS_chr4_0761_degradation_misfolding_n)
   PAS_chr4_0761_misfolding → PAS_chr4_0761_subunit  (nucleus)

9393. PAS_chr4_0803 folding into n (PAS_chr4_0803_folding_n)
   PAS_chr4_0803_peptide → PAS_chr4_0803_folding  (nucleus)

9394. PAS_chr4_0803 Misfolding (PAS_chr4_0803_misfold_n)
   PAS_chr4_0803_folding → PAS_chr4_0803_misfolding  (nucleus)

9395. PAS_chr4_0803 Misfolding (PAS_chr4_0803_degradation_misfolding_n)
   PAS_chr4_0803_misfolding → PAS_chr4_0803_subunit  (nucleus)

9396. PAS_chr4_0831 folding into n (PAS_chr4_0831_folding_n)
   PAS_chr4_0831_peptide → PAS_chr4_0831_folding  (nucleus)

9397. PAS_chr4_0831 Misfolding (PAS_chr4_0831_misfold_n)
   PAS_chr4_0831_folding → PAS_chr4_0831_misfolding  (nucleus)

9398. PAS_chr4_0831 Misfolding (PAS_chr4_0831_degradation_misfolding_n)
   PAS_chr4_0831_misfolding → PAS_chr4_0831_subunit  (nucleus)

9399. PAS_chr4_0872 folding into n (PAS_chr4_0872_folding_n)
   PAS_chr4_0872_peptide → PAS_chr4_0872_folding  (nucleus)

9400. PAS_chr4_0872 Misfolding (PAS_chr4_0872_misfold_n)
   PAS_chr4_0872_folding → PAS_chr4_0872_misfolding  (nucleus)

9401. PAS_chr4_0872 Misfolding (PAS_chr4_0872_degradation_misfolding_n)
   PAS_chr4_0872_misfolding → PAS_chr4_0872_subunit  (nucleus)

9402. PAS_chr4_0901 folding into n (PAS_chr4_0901_folding_n)
   PAS_chr4_0901_peptide → PAS_chr4_0901_folding  (nucleus)

9403. PAS_chr4_0901 Misfolding (PAS_chr4_0901_misfold_n)
   PAS_chr4_0901_folding → PAS_chr4_0901_misfolding  (nucleus)

9404. PAS_chr4_0901 Misfolding (PAS_chr4_0901_degradation_misfolding_n)
   PAS_chr4_0901_misfolding → PAS_chr4_0901_subunit  (nucleus)

9405. PAS_chr4_0930 folding into n (PAS_chr4_0930_folding_n)
   PAS_chr4_0930_peptide → PAS_chr4_0930_folding  (nucleus)

9406. PAS_chr4_0930 Misfolding (PAS_chr4_0930_misfold_n)
   PAS_chr4_0930_folding → PAS_chr4_0930_misfolding  (nucleus)

9407. PAS_chr4_0930 Misfolding (PAS_chr4_0930_degradation_misfolding_n)
   PAS_chr4_0930_misfolding → PAS_chr4_0930_subunit  (nucleus)

9408. PAS_chr4_0952 folding into n (PAS_chr4_0952_folding_n)
   PAS_chr4_0952_peptide → PAS_chr4_0952_folding  (nucleus)

9409. PAS_chr4_0952 Misfolding (PAS_chr4_0952_misfold_n)
   PAS_chr4_0952_folding → PAS_chr4_0952_misfolding  (nucleus)

9410. PAS_chr4_0952 Misfolding (PAS_chr4_0952_degradation_misfolding_n)
   PAS_chr4_0952_misfolding → PAS_chr4_0952_subunit  (nucleus)

9411. PAS_chr4_0966 folding into n (PAS_chr4_0966_folding_n)
   PAS_chr4_0966_peptide → PAS_chr4_0966_folding  (nucleus)

9412. PAS_chr4_0966 Misfolding (PAS_chr4_0966_misfold_n)
   PAS_chr4_0966_folding → PAS_chr4_0966_misfolding  (nucleus)

9413. PAS_chr4_0966 Misfolding (PAS_chr4_0966_degradation_misfolding_n)
   PAS_chr4_0966_misfolding → PAS_chr4_0966_subunit  (nucleus)

9414. r_PAS_c121_0005_subunit_degradation
   533 H2O + 533 ATP + PAS_c121_0005_subunit → 533 H+ + 533 Phosphate + 9 L-Glutamine + 43 L-Glutamate + 533 ADP + 3 L-Methionine + 40 L-Serine + 21 L-Alanine + 32 L-Aspartate + 11 Glycine + 12 L-Asparagine + 18 L-Arginine + 17 L-Phenylalanine + 48 L-Lysine + 11 L-Tyrosine + 22 L-Threonine + 2 L-Cysteine + 37 L-Leucine + 6 L-Histidine + 36 L-Valine + 23 L-Proline + 20 L-Isoleucine  (cytoplasm)

9415. r_PAS_chr1-1_0004_subunit_degradation
   1218 H2O + 1218 ATP + PAS_chr1-1_0004_subunit → 1218 H+ + 1218 Phosphate + 28 L-Glutamine + 48 L-Glutamate + 1218 ADP + 18 L-Methionine + 84 L-Serine + 52 L-Alanine + 53 L-Aspartate + 61 Glycine + 56 L-Asparagine + 40 L-Arginine + 9 L-Tryptophan + 51 L-Phenylalanine + 61 L-Lysine + 23 L-Tyrosine + 73 L-Threonine + 9 L-Cysteine + 77 L-Leucine + 26 L-Histidine + 74 L-Valine + 34 L-Proline + 61 L-Isoleucine  (cytoplasm)

9416. r_PAS_chr1-1_0022_subunit_degradation
   477 H2O + 477 ATP + PAS_chr1-1_0022_subunit → 477 H+ + 477 Phosphate + 12 L-Glutamine + 49 L-Glutamate + 477 ADP + 6 L-Methionine + 21 L-Serine + 15 L-Alanine + 38 L-Aspartate + 11 Glycine + 9 L-Asparagine + 10 L-Arginine + 8 L-Tryptophan + 12 L-Phenylalanine + 42 L-Lysine + 13 L-Tyrosine + 19 L-Threonine + 2 L-Cysteine + 38 L-Leucine + 7 L-Histidine + 14 L-Valine + 20 L-Proline + 22 L-Isoleucine  (cytoplasm)

9417. r_PAS_chr1-1_0046_subunit_degradation
   370 H2O + 370 ATP + PAS_chr1-1_0046_subunit → 370 H+ + 370 Phosphate + 13 L-Glutamine + 20 L-Glutamate + 370 ADP + 4 L-Methionine + 19 L-Serine + 15 L-Alanine + 20 L-Aspartate + 11 Glycine + 12 L-Asparagine + 26 L-Arginine + L-Tryptophan + 13 L-Phenylalanine + 18 L-Lysine + 7 L-Tyrosine + 17 L-Threonine + L-Cysteine + 30 L-Leucine + 10 L-Histidine + 25 L-Valine + 13 L-Proline + 11 L-Isoleucine  (cytoplasm)

9418. r_PAS_chr1-1_0058_subunit_degradation
   650 H2O + 650 ATP + PAS_chr1-1_0058_subunit → 650 H+ + 650 Phosphate + 16 L-Glutamine + 41 L-Glutamate + 650 ADP + 10 L-Methionine + 40 L-Serine + 46 L-Alanine + 35 L-Aspartate + 28 Glycine + 22 L-Asparagine + 26 L-Arginine + 6 L-Tryptophan + 12 L-Phenylalanine + 58 L-Lysine + 8 L-Tyrosine + 21 L-Threonine + L-Cysteine + 48 L-Leucine + 4 L-Histidine + 30 L-Valine + 22 L-Proline + 27 L-Isoleucine  (cytoplasm)

9419. r_PAS_chr1-1_0061_subunit_degradation
   709 H2O + 709 ATP + PAS_chr1-1_0061_subunit → 709 H+ + 709 Phosphate + 23 L-Glutamine + 32 L-Glutamate + 709 ADP + 11 L-Methionine + 43 L-Serine + 38 L-Alanine + 32 L-Aspartate + 35 Glycine + 28 L-Asparagine + 27 L-Arginine + 2 L-Tryptophan + 24 L-Phenylalanine + 51 L-Lysine + 15 L-Tyrosine + 34 L-Threonine + 4 L-Cysteine + 54 L-Leucine + 7 L-Histidine + 29 L-Valine + 21 L-Proline + 37 L-Isoleucine  (cytoplasm)

9420. r_PAS_chr1-1_0065_subunit_degradation
   923 H2O + 923 ATP + PAS_chr1-1_0065_subunit → 923 H+ + 923 Phosphate + 19 L-Glutamine + 48 L-Glutamate + 923 ADP + 6 L-Methionine + 79 L-Serine + 31 L-Alanine + 38 L-Aspartate + 30 Glycine + 48 L-Asparagine + 17 L-Arginine + 3 L-Tryptophan + 30 L-Phenylalanine + 60 L-Lysine + 20 L-Tyrosine + 45 L-Threonine + 4 L-Cysteine + 86 L-Leucine + 13 L-Histidine + 56 L-Valine + 28 L-Proline + 50 L-Isoleucine  (cytoplasm)

9421. r_PAS_chr1-1_0088_subunit_degradation
   258 H2O + 258 ATP + PAS_chr1-1_0088_subunit → 258 H+ + 258 Phosphate + 12 L-Glutamine + 17 L-Glutamate + 258 ADP + 5 L-Methionine + 13 L-Serine + 12 L-Alanine + 12 L-Aspartate + 11 Glycine + 12 L-Asparagine + 8 L-Arginine + 4 L-Tryptophan + 2 L-Phenylalanine + 26 L-Lysine + 5 L-Tyrosine + 12 L-Threonine + 18 L-Leucine + 11 L-Valine + 12 L-Proline + 8 L-Isoleucine  (cytoplasm)

9422. r_PAS_chr1-1_0179_subunit_degradation
   1547 H2O + 1547 ATP + PAS_chr1-1_0179_subunit → 1547 H+ + 1547 Phosphate + 44 L-Glutamine + 125 L-Glutamate + 1547 ADP + 26 L-Methionine + 69 L-Serine + 73 L-Alanine + 94 L-Aspartate + 66 Glycine + 57 L-Asparagine + 65 L-Arginine + 11 L-Tryptophan + 49 L-Phenylalanine + 125 L-Lysine + 33 L-Tyrosine + 60 L-Threonine + 3 L-Cysteine + 95 L-Leucine + 20 L-Histidine + 71 L-Valine + 54 L-Proline + 51 L-Isoleucine  (cytoplasm)

9423. r_PAS_chr1-1_0187_subunit_degradation
   6435 H2O + 6435 ATP + PAS_chr1-1_0187_subunit → 6435 H+ + 6435 Phosphate + 226 L-Glutamine + 424 L-Glutamate + 6435 ADP + 86 L-Methionine + 432 L-Serine + 296 L-Alanine + 356 L-Aspartate + 203 Glycine + 286 L-Asparagine + 189 L-Arginine + 46 L-Tryptophan + 239 L-Phenylalanine + 319 L-Lysine + 120 L-Tyrosine + 250 L-Threonine + 41 L-Cysteine + 558 L-Leucine + 89 L-Histidine + 312 L-Valine + 179 L-Proline + 300 L-Isoleucine  (cytoplasm)

9424. r_PAS_chr1-1_0291_subunit_degradation
   530 H2O + 530 ATP + PAS_chr1-1_0291_subunit → 530 H+ + 530 Phosphate + 17 L-Glutamine + 39 L-Glutamate + 530 ADP + 15 L-Methionine + 27 L-Serine + 19 L-Alanine + 23 L-Aspartate + 15 Glycine + 27 L-Asparagine + 22 L-Arginine + 5 L-Phenylalanine + 52 L-Lysine + 10 L-Tyrosine + 15 L-Threonine + 4 L-Cysteine + 35 L-Leucine + 9 L-Histidine + 31 L-Valine + 19 L-Proline + 25 L-Isoleucine  (cytoplasm)

9425. r_PAS_chr1-1_0292_subunit_degradation
   621 H2O + 621 ATP + PAS_chr1-1_0292_subunit → 621 H+ + 621 Phosphate + 19 L-Glutamine + 33 L-Glutamate + 621 ADP + 13 L-Methionine + 33 L-Serine + 34 L-Alanine + 28 L-Aspartate + 23 Glycine + 14 L-Asparagine + 28 L-Arginine + 15 L-Phenylalanine + 44 L-Lysine + 13 L-Tyrosine + 29 L-Threonine + 5 L-Cysteine + 49 L-Leucine + 8 L-Histidine + 31 L-Valine + 26 L-Proline + 34 L-Isoleucine  (cytoplasm)

9426. r_PAS_chr1-1_0331_subunit_degradation
   408 H2O + 408 ATP + PAS_chr1-1_0331_subunit → 408 H+ + 408 Phosphate + 14 L-Glutamine + 26 L-Glutamate + 408 ADP + 7 L-Methionine + 11 L-Serine + 15 L-Alanine + 21 L-Aspartate + 15 Glycine + 15 L-Asparagine + 23 L-Arginine + 4 L-Tryptophan + 11 L-Phenylalanine + 42 L-Lysine + 7 L-Tyrosine + 12 L-Threonine + 4 L-Cysteine + 27 L-Leucine + 6 L-Histidine + 23 L-Valine + 18 L-Proline + 14 L-Isoleucine  (cytoplasm)

9427. r_PAS_chr1-1_0335_subunit_degradation
   323 H2O + 323 ATP + PAS_chr1-1_0335_subunit → 323 H+ + 323 Phosphate + 9 L-Glutamine + 15 L-Glutamate + 323 ADP + 6 L-Methionine + 24 L-Serine + 16 L-Alanine + 17 L-Aspartate + 8 Glycine + 6 L-Asparagine + 14 L-Arginine + L-Tryptophan + 7 L-Phenylalanine + 21 L-Lysine + 4 L-Tyrosine + 16 L-Threonine + 6 L-Cysteine + 26 L-Leucine + 7 L-Histidine + 21 L-Valine + 10 L-Proline + 16 L-Isoleucine  (cytoplasm)

9428. r_PAS_chr1-1_0349_subunit_degradation
   397 H2O + 397 ATP + PAS_chr1-1_0349_subunit → 397 H+ + 397 Phosphate + 14 L-Glutamine + 19 L-Glutamate + 397 ADP + 7 L-Methionine + 26 L-Serine + 16 L-Alanine + 17 L-Aspartate + 12 Glycine + 9 L-Asparagine + 13 L-Arginine + L-Tryptophan + 17 L-Phenylalanine + 36 L-Lysine + 8 L-Tyrosine + 15 L-Threonine + 5 L-Cysteine + 32 L-Leucine + 10 L-Histidine + 16 L-Valine + 12 L-Proline + 22 L-Isoleucine  (cytoplasm)

9429. r_PAS_chr1-1_0377_subunit_degradation
   679 H2O + 679 ATP + PAS_chr1-1_0377_subunit → 679 H+ + 679 Phosphate + 20 L-Glutamine + 32 L-Glutamate + 679 ADP + 14 L-Methionine + 51 L-Serine + 20 L-Alanine + 38 L-Aspartate + 17 Glycine + 28 L-Asparagine + 23 L-Arginine + 2 L-Tryptophan + 19 L-Phenylalanine + 50 L-Lysine + 14 L-Tyrosine + 34 L-Threonine + 10 L-Cysteine + 44 L-Leucine + 17 L-Histidine + 29 L-Valine + 29 L-Proline + 33 L-Isoleucine  (cytoplasm)

9430. r_PAS_chr1-1_0414_subunit_degradation
   275 H2O + 275 ATP + PAS_chr1-1_0414_subunit → 275 H+ + 275 Phosphate + 10 L-Glutamine + 20 L-Glutamate + 275 ADP + 2 L-Methionine + 13 L-Serine + 15 L-Alanine + 10 L-Aspartate + 4 Glycine + 11 L-Asparagine + 20 L-Arginine + 4 L-Phenylalanine + 42 L-Lysine + 2 L-Tyrosine + 8 L-Threonine + 16 L-Leucine + 4 L-Histidine + 14 L-Valine + 8 L-Proline + 10 L-Isoleucine  (cytoplasm)

9431. r_PAS_chr1-1_0443_subunit_degradation
   3322 H2O + 3322 ATP + PAS_chr1-1_0443_subunit → 3322 H+ + 3322 Phosphate + 118 L-Glutamine + 190 L-Glutamate + 3322 ADP + 52 L-Methionine + 222 L-Serine + 142 L-Alanine + 134 L-Aspartate + 65 Glycine + 119 L-Asparagine + 121 L-Arginine + 20 L-Tryptophan + 125 L-Phenylalanine + 165 L-Lysine + 93 L-Tyrosine + 123 L-Threonine + 41 L-Cysteine + 356 L-Leucine + 66 L-Histidine + 163 L-Valine + 71 L-Proline + 171 L-Isoleucine  (cytoplasm)

9432. r_PAS_chr1-3_0056_subunit_degradation
   165 H2O + 165 ATP + PAS_chr1-3_0056_subunit → 165 H+ + 165 Phosphate + 6 L-Glutamine + 16 L-Glutamate + 165 ADP + 5 L-Methionine + 9 L-Serine + 5 L-Alanine + 5 L-Aspartate + 5 Glycine + 5 L-Asparagine + 17 L-Arginine + 2 L-Tryptophan + 25 L-Lysine + 2 L-Tyrosine + 4 L-Threonine + 9 L-Leucine + L-Histidine + 4 L-Valine + 2 L-Proline + 6 L-Isoleucine  (cytoplasm)

9433. r_PAS_chr1-3_0110_subunit_degradation
   624 H2O + 624 ATP + PAS_chr1-3_0110_subunit → 624 H+ + 624 Phosphate + 29 L-Glutamine + 30 L-Glutamate + 624 ADP + 4 L-Methionine + 50 L-Serine + 35 L-Alanine + 29 L-Aspartate + 30 Glycine + 19 L-Asparagine + 20 L-Arginine + 4 L-Tryptophan + 15 L-Phenylalanine + 22 L-Lysine + 12 L-Tyrosine + 26 L-Threonine + 7 L-Cysteine + 55 L-Leucine + 14 L-Histidine + 36 L-Valine + 19 L-Proline + 25 L-Isoleucine  (cytoplasm)

9434. r_PAS_chr1-3_0112_subunit_degradation
   278 H2O + 278 ATP + PAS_chr1-3_0112_subunit → 278 H+ + 278 Phosphate + 6 L-Glutamine + 24 L-Glutamate + 278 ADP + 5 L-Methionine + 8 L-Serine + 14 L-Alanine + 13 L-Aspartate + 14 Glycine + 8 L-Asparagine + 15 L-Arginine + 8 L-Phenylalanine + 44 L-Lysine + 10 L-Threonine + 2 L-Cysteine + 16 L-Leucine + 4 L-Histidine + 8 L-Valine + 5 L-Proline + 11 L-Isoleucine  (cytoplasm)

9435. r_PAS_chr1-3_0123_subunit_degradation
   375 H2O + 375 ATP + PAS_chr1-3_0123_subunit → 375 H+ + 375 Phosphate + 19 L-Glutamine + 28 L-Glutamate + 375 ADP + 4 L-Methionine + 31 L-Serine + 11 L-Alanine + 25 L-Aspartate + 8 Glycine + 10 L-Asparagine + 24 L-Arginine + 13 L-Phenylalanine + 45 L-Lysine + 6 L-Tyrosine + 9 L-Threonine + 24 L-Leucine + 4 L-Histidine + 10 L-Valine + 8 L-Proline + 11 L-Isoleucine  (cytoplasm)